Central Metabolism in an organism or community that the file does not name
Subsystem of bin_101 (msysbio/microbetag), a genome-scale metabolic model of an organism or community that the file does not name. It holds 5 reactions and 4 genes.
The model file names no subsystems; reactions are grouped by the subsystem or pathway that their identifiers have in BiGG, VMH, KEGG or MetaCyc, so a group may be only a fragment of its pathway.

- 3-Hydroxypropanal + H+ + NADH ⇌ 1,3-Propanediol + NAD+ in the cytosol. 1,3-propanediol dehydrogenase (EC 1.1.1.202), encoded by c_000000006513_37 or c_000000343917_3.
- (S)-2-Acetolactate + H+ + 0.5 O2 → CO2 + Diacetyl + H2O in the cytosol. Oxidative decarboxylation of acetolacate chemical, no gene assigned.
- 2 H+ [periplasm] + Menaquinone 8 [cytosol] + Succinate [cytosol] → Fumarate [cytosol] + 2 H+ [cytosol] + Menaquinol 8 [cytosol]. Fumarate reductase / succinate dehydrogenase (irreversible) (periplasmic, membrane potential dissipating), encoded by c_000000002415_32.
- ATP + Phosphate + Pyruvate → AMP + H+ + Phosphoenolpyruvate + Diphosphate in the cytosol. Pyruvate,phosphate dikinase. (EC 2.7.9.1), encoded by c_000000003999_33.
- Vinylacetyl-CoA ⇌ Crotonoyl-CoA in the cytosol. Vinylacetyl-CoA Delta-isomerase (EC 5.3.3.3), no gene assigned.

Genes: c_000000006513_37, c_000000343917_3, c_000000002415_32, c_000000003999_33